Mismatch repair - Aggregatibacter actinomycetemcomitans ANH9381
KEGG pathway aao03430
Organism: Aggregatibacter actinomycetemcomitans ANH9381 (Prokaryotes > Bacteria > other Gammaproteobacteria > Aggregatibacter)
Projected from a reference pathway through KEGG orthologs, so not all of it need apply to this organism.
Only part of this genome's gene assignments is listed here.
Class: Genetic Information Processing > Replication and repair

## Genes
- ANH9381_1672: exonuclease I [K01141; EC 3.1.11.1]
- ANH9381_1899: NAD-dependent DNA ligase LigA [K01972; EC 6.5.1.2]
- ANH9381_0308: DNA polymerase III subunit alpha [K02337; EC 2.7.7.7]
- ANH9381_0157: DNA polymerase III subunit beta [K02338; EC 2.7.7.7]
- ANH9381_1381: DNA polymerase III subunit chi [K02339; EC 2.7.7.7]
- ANH9381_0928: DNA polymerase III, delta subunit [K02340; EC 2.7.7.7]
- ANH9381_0356: DNA polymerase III subunit delta' [K02341; EC 2.7.7.7]
- ANH9381_2174: DNA polymerase III, epsilon subunit [K02342; EC 2.7.7.7]
- ANH9381_1979: DNA polymerase III subunit tau [K02343; EC 2.7.7.7]
- ANH9381_2222: DNA polymerase III subunit psi [K02344; EC 2.7.7.7]
- ANH9381_1819: exodeoxyribonuclease VII large subunit [K03601; EC 3.1.11.6]
- ANH9381_1632: exodeoxyribonuclease VII small subunit [K03602; EC 3.1.11.6]
- ANH9381_2105: DNA helicase II [K03657; EC 5.6.2.4]
- ANH9381_0454: phage DNA methylase [K06223; EC 2.1.1.72]
- ANH9381_0772: DNA adenine methylase [K06223; EC 2.1.1.72]
